One subsystem of Streptococcus_criceti_MAG_02__testmultiplegenomes_RAST_fbamodel_SEED_model (TheMEMOLab/SalmonMicrobialGenomeAtlas_SMGA), a genome-scale metabolic model of Streptococcus criceti: 4 reactions and 4 genes.
The model file names no subsystems; reactions are grouped by the subsystem or pathway that their identifiers have in BiGG, VMH, KEGG or MetaCyc, so a group may be only a fragment of its pathway.

reaction | equation | compartment | EC | gene rule | PMID
hydrogen-peroxide:hydrogen-peroxide oxidoreductase | 2 H2O + O2 => 2 H2O2 | cytosol_0 | 1.11.1.21, 1.11.1.6 | Streptococcus_criceti_MAG_02__testmultiplegenomes.RAST.CDS.2203 or Streptococcus_criceti_MAG_02__testmultiplegenomes.RAST.CDS.1457 | -
Formate:NAD+ oxidoreductase | NAD + Formate => NADH + CO2 | cytosol_0 | 1.17.1.9, 1.2.1.2 | Streptococcus_criceti_MAG_02__testmultiplegenomes.RAST.CDS.3401 | -
Glycerate NAD plus oxidoreductase | NAD + Glycerate <=> NADH + H+ + Tartronate semialdehyde | cytosol_0 | 1.1.1.60 | Streptococcus_criceti_MAG_02__testmultiplegenomes.RAST.CDS.2925 | -
Glycerate NADP plus oxidoreductase | NADP + Glycerate <=> NADPH + H+ + Tartronate semialdehyde | cytosol_0 | 1.1.1.60 | Streptococcus_criceti_MAG_02__testmultiplegenomes.RAST.CDS.2925 | -

Genes: Streptococcus_criceti_MAG_02__testmultiplegenomes.RAST.CDS.2203, Streptococcus_criceti_MAG_02__testmultiplegenomes.RAST.CDS.1457, Streptococcus_criceti_MAG_02__testmultiplegenomes.RAST.CDS.3401, Streptococcus_criceti_MAG_02__testmultiplegenomes.RAST.CDS.2925

Subsystem: Glyoxylate and dicarboxylate metabolism